A KEGG organism pathway
Organism: Pseudomonas xanthosomatis (Prokaryotes > Bacteria > other Gammaproteobacteria > Pseudomonas) (part 4 of 8)
Genes are placed on KEGG's reference pathway by orthology. The organism may not use every step.

[Reaction sequence 54]
(4) (S)-1-Pyrroline-5-carboxylate <=> L-Proline. L-Proline + NADP+ <=> (S)-1-Pyrroline-5-carboxylate + NADPH + H+ (R01251, EC 1.5.1.2). Catalysed by pyrroline-5-carboxylate reductase: KSS93_03635, KSS93_17285.

[Reaction sequence 55]
(1) alpha-D-Glucose <=> alpha-D-Glucose 6-phosphate. ATP + alpha-D-Glucose <=> ADP + alpha-D-Glucose 6-phosphate (R01786, EC 2.7.1.2). Catalysed by glucokinase: KSS93_24210.
(2) alpha-D-Glucose 6-phosphate <=> D-Glucose 1-phosphate. D-Glucose 1-phosphate <=> alpha-D-Glucose 6-phosphate (R00959, EC 5.4.2.2). Catalysed by phosphoglucomutase: pgm (KSS93_16025); phosphomannomutase / phosphoglucomutase: KSS93_02560.
(3) D-Glucose 1-phosphate <=> UDP-glucose. UTP + D-Glucose 1-phosphate <=> Diphosphate + UDP-glucose (R00289, EC 2.7.7.9). Catalysed by UTP--glucose-1-phosphate uridylyltransferase: galU (KSS93_19630).

[Reaction sequence 56]
(1) Choline <=> Betaine aldehyde. Choline + Acceptor <=> Betaine aldehyde + Reduced acceptor (R01025, EC 1.1.99.1). Catalysed by choline dehydrogenase: betA (KSS93_03785).
(2) Betaine aldehyde <=> Betaine. Betaine aldehyde + NAD+ + H2O <=> Betaine + NADH + 2 H+ (R02565, EC 1.2.1.8). Catalysed by betaine-aldehyde dehydrogenase: betB (KSS93_03790), KSS93_25615. Alternatively: Betaine aldehyde + NADP+ + H2O <=> Betaine + NADPH + 2 H+ (R02566, EC 1.2.1.8). Catalysed by betaine-aldehyde dehydrogenase: betB, KSS93_25615.

[Reaction sequence 57]
(1) Phosphatidate <=> CDP-diacylglycerol. CTP + Phosphatidate <=> Diphosphate + CDP-diacylglycerol (R01799, EC 2.7.7.41). Catalysed by phosphatidate cytidylyltransferase: KSS93_23480, KSS93_26085.
(2) CDP-diacylglycerol <=> Phosphatidylserine. CDP-diacylglycerol + L-Serine <=> CMP + Phosphatidylserine (R01800, EC 2.7.8.8). Catalysed by CDP-diacylglycerol---serine O-phosphatidyltransferase: pssA (KSS93_07150).
(3) Phosphatidylserine <=> Phosphatidylethanolamine. Phosphatidylserine <=> Phosphatidylethanolamine + CO2 (R02055, EC 4.1.1.65). Catalysed by phosphatidylserine decarboxylase: psd (KSS93_04560).

[Reaction sequence 58]
(1) Carbamoyl phosphate + L-Ornithine <=> L-Citrulline. Carbamoyl phosphate + L-Ornithine <=> Orthophosphate + L-Citrulline (R01398, EC 2.1.3.3). Catalysed by ornithine carbamoyltransferase: argF (KSS93_09075), KSS93_24270.
(2) L-Citrulline + L-Aspartate <=> N-(L-Arginino)succinate. ATP + L-Citrulline + L-Aspartate <=> AMP + Diphosphate + N-(L-Arginino)succinate (R01954, EC 6.3.4.5). Catalysed by argininosuccinate synthase: KSS93_09120.
(3) N-(L-Arginino)succinate <=> L-Arginine + Fumarate. N-(L-Arginino)succinate <=> Fumarate + L-Arginine (R01086, EC 4.3.2.1). Catalysed by argininosuccinate lyase: argH (KSS93_02935).

[Reaction sequence 59]
(1) UDP-N-acetyl-alpha-D-glucosamine <=> UDP-2-acetamido-4-dehydro-2,6-dideoxyglucose. UDP-N-acetyl-alpha-D-glucosamine <=> UDP-2-acetamido-4-dehydro-2,6-dideoxyglucose + H2O (R10266, EC 4.2.1.135). Catalysed by UDP-N-acetylglucosamine 4,6-dehydratase: KSS93_10530.
(2) UDP-2-acetamido-4-dehydro-2,6-dideoxyglucose <=> UDP-2-acetamido-2,6-dideoxy-alpha-D-glucose. UDP-2-acetamido-4-dehydro-2,6-dideoxyglucose + NADPH + H+ <=> UDP-2-acetamido-2,6-dideoxy-alpha-D-glucose + NADP+ (R12556, EC 1.1.1.426). Catalysed by UDP-N-acetyl-alpha-D-quinovosamine dehydrogenase: KSS93_10520. Alternatively: UDP-2-acetamido-4-dehydro-2,6-dideoxyglucose + NADH + H+ <=> UDP-2-acetamido-2,6-dideoxy-alpha-D-glucose + NAD+ (R12760, EC 1.1.1.426). Catalysed by UDP-N-acetyl-alpha-D-quinovosamine dehydrogenase: KSS93_10520.

[Reaction sequence 60]
(1) D-Fructose 6-phosphate <=> D-Mannose 6-phosphate. D-Mannose 6-phosphate <=> D-Fructose 6-phosphate (R00772, EC 5.3.1.8). Catalysed by mannose-1-phosphate guanylyltransferase / mannose-6-phosphate isomerase: KSS93_07735.
(2) D-Mannose 6-phosphate <=> D-Mannose 1-phosphate (R01818, EC 5.4.2.8). Catalysed by phosphomannomutase / phosphoglucomutase: KSS93_02560.
(3) D-Mannose 1-phosphate <=> GDP-mannose. GTP + D-Mannose 1-phosphate <=> Diphosphate + GDP-mannose (R00885, EC 2.7.7.13). Catalysed by mannose-1-phosphate guanylyltransferase / mannose-6-phosphate isomerase: KSS93_07735.

[Reaction sequence 61]
(1) L-Serine <=> O-Acetyl-L-serine. L-Serine + Acetyl-CoA <=> O-Acetyl-L-serine + CoA (R00586, EC 2.3.1.30). Catalysed by serine O-acetyltransferase: KSS93_03205, KSS93_16460, cysE (KSS93_24890).
(2) O-Acetyl-L-serine + Hydrogen sulfide <=> L-Cysteine. O-Acetyl-L-serine + Hydrogen sulfide <=> L-Cysteine + Acetate (R00897, EC 2.5.1.47). Catalysed by cysteine synthase: cysK (KSS93_22635).

[Reaction sequence 62]
(1) L-Glutamate <=> gamma-L-Glutamyl-L-cysteine. ATP + L-Glutamate + L-Cysteine <=> ADP + Orthophosphate + gamma-L-Glutamyl-L-cysteine (R00894, EC 6.3.2.2). Catalysed by glutamate---cysteine ligase: gshA (KSS93_03285); glutamate---cysteine ligase / carboxylate-amine ligase: KSS93_16575.
(2) gamma-L-Glutamyl-L-cysteine <=> Glutathione. ATP + gamma-L-Glutamyl-L-cysteine + Glycine <=> ADP + Orthophosphate + Glutathione (R00497, EC 6.3.2.3). Catalysed by glutathione synthase: gshB (KSS93_04145).

[Reaction sequence 63]
(1) L-Proline <=> (S)-1-Pyrroline-5-carboxylate. L-Proline + Quinone <=> (S)-1-Pyrroline-5-carboxylate + Hydroquinone (R01253, EC 1.5.5.2). Catalysed by RHH-type transcriptional regulator, proline utilization regulon repressor / proline dehydrogenase / delta 1-pyrroline-5-carboxylate dehydrogenase: putA (KSS93_04390).
(2) (S)-1-Pyrroline-5-carboxylate <=> L-Glutamate 5-semialdehyde. L-Glutamate 5-semialdehyde <=> (S)-1-Pyrroline-5-carboxylate + H2O (R03314). Non-enzymatic.
(3) L-Glutamate 5-semialdehyde <=> L-Glutamate. L-Glutamate 5-semialdehyde + NADP+ + H2O <=> L-Glutamate + NADPH + H+ (R13148, EC 1.2.1.88). Catalysed by RHH-type transcriptional regulator, proline utilization regulon repressor / proline dehydrogenase / delta 1-pyrroline-5-carboxylate dehydrogenase: putA.

[Reaction sequence 64 (genes listed for only part of it)]
(1) Uroporphyrinogen III <=> Precorrin 2. Reaction R03194 (cysG, KSS93_02955), as in step 6 of reaction sequence 17.
(2) Precorrin 2 <=> Sirohydrochlorin. Reaction R03947 (cysG), as in step 7 of reaction sequence 17.
(3) Sirohydrochlorin <=> Cobalt-sirohydrochlorin. Reaction R05807. No gene is listed for this step.
(4) Cobalt-sirohydrochlorin <=> Cobalt-factor III. Cobalt-sirohydrochlorin + S-Adenosyl-L-methionine <=> Cobalt-factor III + S-Adenosyl-L-homocysteine (R05808, EC 2.1.1.151). Catalysed by precorrin-2/cobalt-factor-2 C20-methyltransferase: KSS93_04960.
(5) Cobalt-factor III <=> Cobalt-precorrin 4. S-Adenosyl-L-methionine + Cobalt-factor III + Reduced acceptor <=> S-Adenosyl-L-homocysteine + Cobalt-precorrin 4 + Acceptor (R11580, EC 2.1.1.272). Catalysed by cobalt-precorrin 5A hydrolase / cobalt-factor III methyltransferase / precorrin-3B C17-methyltransferase: cobJ (KSS93_04965).
(6) Cobalt-precorrin 4 <=> Cobalt-precorrin 5A. Cobalt-precorrin 4 + S-Adenosyl-L-methionine <=> Cobalt-precorrin 5A + S-Adenosyl-L-homocysteine (R05810, EC 2.1.1.271). Catalysed by precorrin-4/cobalt-precorrin-4 C11-methyltransferase: cobM (KSS93_17085).
(7) Cobalt-precorrin 5A <=> Cobalt-precorrin 5B. Cobalt-precorrin 5A + H2O <=> Cobalt-precorrin 5B + Acetaldehyde (R07772, EC 3.7.1.12). Catalysed by cobalt-precorrin 5A hydrolase: KSS93_17080; cobalt-precorrin 5A hydrolase / cobalt-factor III methyltransferase / precorrin-3B C17-methyltransferase: cobJ.
(8) Cobalt-precorrin 5B <=> Cobalt-precorrin 6. Cobalt-precorrin 5B + S-Adenosyl-L-methionine <=> Cobalt-precorrin 6 + S-Adenosyl-L-homocysteine (R07773, EC 2.1.1.195). Catalysed by cobalt-precorrin-5B (C1)-methyltransferase: KSS93_04940.
(9) Cobalt-precorrin 6 <=> Cobalt-dihydro-precorrin 6. Cobalt-precorrin 6 + NADH + H+ <=> Cobalt-dihydro-precorrin 6 + NAD+ (R05812, EC 1.3.1.106). Catalysed by precorrin-6A/cobalt-precorrin-6A reductase: KSS93_04935.
(10) Cobalt-dihydro-precorrin 6 <=> Cobalt-precorrin 7. Cobalt-dihydro-precorrin 6 + S-Adenosyl-L-methionine <=> Cobalt-precorrin 7 + S-Adenosyl-L-homocysteine + CO2 (R07774, EC 2.1.1.196). Catalysed by precorrin-6B C5,15-methyltransferase / cobalt-precorrin-6B C5,C15-methyltransferase: cbiE (KSS93_04945).
(11) Cobalt-precorrin 7 <=> Cobalt-precorrin 8. Cobalt-precorrin 7 + S-Adenosyl-L-methionine <=> Cobalt-precorrin 8 + S-Adenosyl-L-homocysteine (R07775, EC 2.1.1.289). Catalysed by precorrin-6B C5,15-methyltransferase / cobalt-precorrin-6B C5,C15-methyltransferase: cbiE.
(12) Cobalt-precorrin 8 <=> Cobyrinate (R05814, EC 5.4.99.60). Catalysed by precorrin-8X/cobalt-precorrin-8 methylmutase: KSS93_04955.
(13) Cobyrinate <=> Cob(II)yrinate a,c diamide. Cobyrinate + 2 L-Glutamine + 2 ATP + 2 H2O <=> Cob(II)yrinate a,c diamide + 2 L-Glutamate + 2 ADP + 2 Orthophosphate (R05815, EC 6.3.5.11). Catalysed by cobyrinic acid a,c-diamide synthase: KSS93_09785.

[Reaction sequence 65 (genes listed for only part of it)]
(1) GTP <=> Formamidopyrimidine nucleoside triphosphate. Reaction R00428 (folE, KSS93_02160), as in step 1 of reaction sequence 18.
(2) Formamidopyrimidine nucleoside triphosphate <=> 2,5-Diaminopyrimidine nucleoside triphosphate. Reaction R05046 (folE, KSS93_02160), as in step 2 of reaction sequence 18.
(3) 2,5-Diaminopyrimidine nucleoside triphosphate <=> 2,5-Diamino-6-(5'-triphosphoryl-3',4'-trihydroxy-2'-oxopentyl)-amino-4-oxopyrimidine. Reaction R05048 (folE, KSS93_02160), as in step 3 of reaction sequence 18.
(4) 2,5-Diamino-6-(5'-triphosphoryl-3',4'-trihydroxy-2'-oxopentyl)-amino-4-oxopyrimidine <=> 7,8-Dihydroneopterin 3'-triphosphate. Reaction R04639 (folE, KSS93_02160), as in step 4 of reaction sequence 18.
(5) 7,8-Dihydroneopterin 3'-triphosphate <=> Dihydroneopterin phosphate. Reaction R04638. No gene is listed for this step.
(6) Dihydroneopterin phosphate <=> 7,8-Dihydroneopterin. Reaction R04621. No gene is listed for this step.
(7) 7,8-Dihydroneopterin <=> 6-(Hydroxymethyl)-7,8-dihydropterin. 7,8-Dihydroneopterin <=> Glycolaldehyde + 6-(Hydroxymethyl)-7,8-dihydropterin (R03504, EC 4.1.2.25). Catalysed by 7,8-dihydroneopterin aldolase/epimerase/oxygenase: folB (KSS93_05380).
(8) 6-(Hydroxymethyl)-7,8-dihydropterin <=> 6-Hydroxymethyl-7,8-dihydropterin diphosphate. ATP + 6-(Hydroxymethyl)-7,8-dihydropterin <=> AMP + 6-Hydroxymethyl-7,8-dihydropterin diphosphate (R03503, EC 2.7.6.3). Catalysed by 2-amino-4-hydroxy-6-hydroxymethyldihydropteridine diphosphokinase: folK (KSS93_05385), folK (KSS93_07030).
(9) From the product of step 7: 6-(Hydroxymethyl)-7,8-dihydropterin <=> Dihydropteroate. 6-(Hydroxymethyl)-7,8-dihydropterin + 4-Aminobenzoate <=> Dihydropteroate + H2O (R03066, EC 2.5.1.15). Catalysed by dihydropteroate synthase: folP (KSS93_06920).
(10) From the product of step 8: 6-Hydroxymethyl-7,8-dihydropterin diphosphate <=> Dihydropteroate. 6-Hydroxymethyl-7,8-dihydropterin diphosphate + 4-Aminobenzoate <=> Diphosphate + Dihydropteroate (R03067, EC 2.5.1.15). Catalysed by dihydropteroate synthase: folP.
(11) Dihydropteroate <=> Dihydrofolate. ATP + Dihydropteroate + L-Glutamate <=> ADP + Orthophosphate + Dihydrofolate (R02237, EC 6.3.2.12, 6.3.2.17). Catalysed by dihydrofolate synthase / folylpolyglutamate synthase: folC (KSS93_11370).
(12) Dihydrofolate <=> Tetrahydrofolate. Tetrahydrofolate + NAD+ <=> Dihydrofolate + NADH + H+ (R00936, EC 1.5.1.3). Catalysed by dihydrofolate reductase: KSS93_00635; dihydromonapterin reductase / dihydrofolate reductase: folM (KSS93_07485). Alternatively: Tetrahydrofolate + NADP+ <=> Dihydrofolate + NADPH + H+ (R00939, EC 1.5.1.3). Catalysed by dihydrofolate reductase: KSS93_00635; dihydromonapterin reductase / dihydrofolate reductase: folM.

[Reaction sequence 66]
(1) Uroporphyrinogen III <=> Precorrin 2. Reaction R03194 (cysG, KSS93_02955), as in step 6 of reaction sequence 17.
(2) Precorrin 2 <=> Precorrin 3A. S-Adenosyl-L-methionine + Precorrin 2 <=> S-Adenosyl-L-homocysteine + Precorrin 3A + H+ (R03948, EC 2.1.1.130). Catalysed by precorrin-2/cobalt-factor-2 C20-methyltransferase: KSS93_04960.
(3) Precorrin 3A <=> Precorrin 3B. Precorrin 3A + Oxygen + NADH + H+ <=> Precorrin 3B + NAD+ + H2O (R05217, EC 1.14.13.83). Catalysed by precorrin-3B synthase: cobG (KSS93_04950).
(4) Precorrin 3B <=> Precorrin 4. S-Adenosyl-L-methionine + Precorrin 3B <=> S-Adenosyl-L-homocysteine + Precorrin 4 (R05180, EC 2.1.1.131). Catalysed by cobalt-precorrin 5A hydrolase / cobalt-factor III methyltransferase / precorrin-3B C17-methyltransferase: cobJ.
(5) Precorrin 4 <=> Precorrin 5. S-Adenosyl-L-methionine + Precorrin 4 <=> S-Adenosyl-L-homocysteine + Precorrin 5 (R05181, EC 2.1.1.133). Catalysed by precorrin-4/cobalt-precorrin-4 C11-methyltransferase: cobM.
(6) Precorrin 5 <=> Precorrin 6X. Precorrin 6X + Acetate + S-Adenosyl-L-homocysteine <=> Precorrin 5 + S-Adenosyl-L-methionine + H2O (R05219, EC 2.1.1.152). Catalysed by precorrin-6A synthase: cobF (KSS93_14140).
(7) Precorrin 6X <=> Precorrin 6Y. Precorrin 6Y + NADP+ <=> Precorrin 6X + NADPH + H+ (R05150, EC 1.3.1.54). Catalysed by precorrin-6A/cobalt-precorrin-6A reductase: KSS93_04935.
(8) Precorrin 6Y <=> Precorrin 8X. 2 S-Adenosyl-L-methionine + Precorrin 6Y <=> 2 S-Adenosyl-L-homocysteine + Precorrin 8X + CO2 (R05149, EC 2.1.1.132). Catalysed by precorrin-6B C5,15-methyltransferase / cobalt-precorrin-6B C5,C15-methyltransferase: cbiE.
(9) Precorrin 8X <=> Hydrogenobyrinate (R05177, EC 5.4.99.61). Catalysed by precorrin-8X/cobalt-precorrin-8 methylmutase: KSS93_04955.
(10) Hydrogenobyrinate <=> Hydrogenobyrinate a,c diamide. Hydrogenobyrinate + 2 L-Glutamine + 2 ATP + 2 H2O <=> Hydrogenobyrinate a,c diamide + 2 Orthophosphate + 2 L-Glutamate + 2 ADP (R05224, EC 6.3.5.9). Catalysed by cobyrinic acid a,c-diamide synthase: KSS93_09785.
(11) Hydrogenobyrinate a,c diamide <=> Cob(II)yrinate a,c diamide. Hydrogenobyrinate a,c diamide + Cobalt ion + ATP + H2O <=> Cob(II)yrinate a,c diamide + Orthophosphate + ADP + H+ (R05227, EC 6.6.1.2). Catalysed by cobaltochelatase CobN: cobN (KSS93_17060).

[Reaction sequence 67 (genes listed for only part of it)]
(1) UDP-N-acetyl-alpha-D-glucosamine <=> UDP-3-O-(3-hydroxytetradecanoyl)-N-acetylglucosamine. (3R)-3-Hydroxytetradecanoyl-[acyl-carrier protein] + UDP-N-acetyl-alpha-D-glucosamine <=> Acyl-carrier protein + UDP-3-O-(3-hydroxytetradecanoyl)-N-acetylglucosamine (R04567, EC 2.3.1.129). Catalysed by UDP-N-acetylglucosamine acyltransferase: lpxA (KSS93_23445).
(2) UDP-3-O-(3-hydroxytetradecanoyl)-N-acetylglucosamine <=> UDP-3-O-(3-hydroxytetradecanoyl)-D-glucosamine. UDP-3-O-(3-hydroxytetradecanoyl)-N-acetylglucosamine + H2O <=> UDP-3-O-(3-hydroxytetradecanoyl)-D-glucosamine + Acetate (R04587, EC 3.5.1.108). Catalysed by UDP-3-O-[3-hydroxymyristoyl] N-acetylglucosamine deacetylase: lpxC (KSS93_08140).
(3) UDP-3-O-(3-hydroxytetradecanoyl)-D-glucosamine <=> UDP-2,3-bis(3-hydroxytetradecanoyl)glucosamine. UDP-3-O-(3-hydroxytetradecanoyl)-D-glucosamine + (3R)-3-Hydroxytetradecanoyl-[acyl-carrier protein] <=> UDP-2,3-bis(3-hydroxytetradecanoyl)glucosamine + Acyl-carrier protein (R04550, EC 2.3.1.191). Catalysed by UDP-3-O-[3-hydroxymyristoyl] glucosamine N-acyltransferase: lpxD (KSS93_23455).
(4) UDP-2,3-bis(3-hydroxytetradecanoyl)glucosamine <=> Lipid X. UDP-2,3-bis(3-hydroxytetradecanoyl)glucosamine + H2O <=> UMP + Lipid X (R04549, EC 3.6.1.54). Catalysed by UDP-2,3-diacylglucosamine hydrolase: KSS93_14005.
(5) UDP-2,3-bis(3-hydroxytetradecanoyl)glucosamine + Lipid X <=> Lipid A disaccharide. UDP-2,3-bis(3-hydroxytetradecanoyl)glucosamine + Lipid X <=> UDP + Lipid A disaccharide (R04606, EC 2.4.1.182). Catalysed by lipid-A-disaccharide synthase: lpxB (KSS93_23440).
(6) Lipid A disaccharide <=> 2,3,2'3'-Tetrakis(3-hydroxytetradecanoyl)-D-glucosaminyl-1,6-beta-D-glucosamine 1,4'-bisphosphate. ATP + Lipid A disaccharide <=> ADP + 2,3,2'3'-Tetrakis(3-hydroxytetradecanoyl)-D-glucosaminyl-1,6-beta-D-glucosamine 1,4'-bisphosphate (R04657, EC 2.7.1.130). Catalysed by tetraacyldisaccharide 4'-kinase: lpxK (KSS93_11075).
(7) 2,3,2'3'-Tetrakis(3-hydroxytetradecanoyl)-D-glucosaminyl-1,6-beta-D-glucosamine 1,4'-bisphosphate <=> 3-Deoxy-D-manno-octulosonyl-lipid IV(A). 2,3,2'3'-Tetrakis(3-hydroxytetradecanoyl)-D-glucosaminyl-1,6-beta-D-glucosamine 1,4'-bisphosphate + CMP-3-deoxy-D-manno-octulosonate <=> 3-Deoxy-D-manno-octulosonyl-lipid IV(A) + CMP (R04658, EC 2.4.99.12). Catalysed by 3-deoxy-D-manno-octulosonic-acid transferase: waaA (KSS93_04480).
(8) 3-Deoxy-D-manno-octulosonyl-lipid IV(A) <=> KDO2-lipid IVA. 3-Deoxy-D-manno-octulosonyl-lipid IV(A) + CMP-3-deoxy-D-manno-octulosonate <=> KDO2-lipid IVA + CMP (R05074, EC 2.4.99.13). Catalysed by 3-deoxy-D-manno-octulosonic-acid transferase: waaA.
(9) KDO2-lipid IVA <=> Lauroyl-KDO2-lipid IV(A). Dodecanoyl-[acyl-carrier protein] + KDO2-lipid IVA <=> Lauroyl-KDO2-lipid IV(A) + Acyl-carrier protein (R05146, EC 2.3.1.241). Catalysed by Kdo2-lipid IVA lauroyltransferase/acyltransferase: KSS93_01870, KSS93_10160.
(10) Lauroyl-KDO2-lipid IV(A) <=> KDO2-lipid A. Reaction R05075. No gene is listed for this step.

[Reaction sequence 68 (genes listed for only part of it)]
(1) L-Aspartate <=> 4-Phospho-L-aspartate. Reaction R00480 (KSS93_22030), as in step 1 of reaction sequence 9.
(2) 4-Phospho-L-aspartate <=> L-Aspartate 4-semialdehyde. Reaction R02291 (asd), as in step 2 of reaction sequence 9.
(3) L-Aspartate 4-semialdehyde <=> L-Homoserine. Reaction R01773 (KSS93_23925), as in step 3 of reaction sequence 27. Alternatively: Reaction R01775 (KSS93_23925), as in step 3 of reaction sequence 27.
(4) L-Homoserine <=> O-Succinyl-L-homoserine. Succinyl-CoA + L-Homoserine <=> CoA + O-Succinyl-L-homoserine (R01777, EC 2.3.1.46). Catalysed by homoserine O-acetyltransferase/O-succinyltransferase: KSS93_03625.
(5) O-Succinyl-L-homoserine <=> L-Cystathionine. Reaction R03260. No gene is listed for this step.
(6) From the product of step 3: L-Homoserine <=> O-Phospho-L-homoserine. Reaction R01771 (KSS93_01575), as in step 4 of reaction sequence 27.
(7) O-Phospho-L-homoserine <=> L-Cystathionine. Reaction R13363. No gene is listed for this step.
(8) L-Cystathionine <=> L-Homocysteine. L-Cystathionine + H2O <=> L-Homocysteine + Ammonia + Pyruvate (R01286, EC 4.4.1.13). Catalysed by cysteine-S-conjugate beta-lyase: metC (KSS93_15690).
(9) L-Homocysteine <=> L-Methionine. 5-Methyltetrahydrofolate + L-Homocysteine <=> Tetrahydrofolate + L-Methionine (R00946, EC 2.1.1.13). Catalysed by 5-methyltetrahydrofolate--homocysteine methyltransferase: metH (KSS93_14625). Alternatively: 5-Methyltetrahydropteroyltri-L-glutamate + L-Homocysteine <=> Tetrahydropteroyltri-L-glutamate + L-Methionine (R04405, EC 2.1.1.14). Catalysed by 5-methyltetrahydropteroyltriglutamate--homocysteine methyltransferase: KSS93_13070.

[Reaction sequence 69 (genes listed for only part of it)]
(1) Acetyl-CoA <=> Pyruvate. Reaction R01196 or R10866. No gene is listed for this step.
(2) Pyruvate <=> Phosphoenolpyruvate. ATP + Pyruvate + H2O <=> AMP + Phosphoenolpyruvate + Orthophosphate (R00199, EC 2.7.9.2). Catalysed by pyruvate, water dikinase: ppsA (KSS93_11585).
(3) Phosphoenolpyruvate <=> Oxaloacetate. Orthophosphate + Oxaloacetate <=> H2O + Phosphoenolpyruvate + CO2 (R00345, EC 4.1.1.31). Catalysed by phosphoenolpyruvate carboxylase: ppc (KSS93_23740).
Alternative to steps 2-3: Pyruvate <=> Oxaloacetate. ATP + Pyruvate + HCO3- <=> ADP + Orthophosphate + Oxaloacetate (R00344, EC 6.4.1.1). Catalysed by pyruvate carboxylase subunit A: KSS93_02250; pyruvate carboxylase subunit B: oadA (KSS93_02255).
(4) Oxaloacetate <=> (S)-Malate. Reaction R00342. No gene is listed for this step.
(5) (S)-Malate <=> Fumarate. Reaction R01082 (KSS93_08430, KSS93_10280, KSS93_24520), as in step 9 of reaction sequence 3.
(6) Fumarate <=> Succinate. Reaction R02164 (sdhA, KSS93_20805, sdhC, sdhD), as in step 8 of reaction sequence 3.
(7) Succinate <=> Succinyl-CoA. Reaction R00405 (sucD, sucC), as in step 7 of reaction sequence 3.
(8) Succinyl-CoA <=> 2-Oxoglutarate. Reaction R01197. No gene is listed for this step.
(9) 2-Oxoglutarate <=> Isocitrate. Reaction R00267 (KSS93_13495, icd), as in step 3 of reaction sequence 3.
(10) Isocitrate <=> cis-Aconitate. Reaction R01900 (acnA, acnB), as in step 2 of reaction sequence 3.
(11) cis-Aconitate <=> Citrate. Reaction R01325 (acnA, acnB), as in step 2 of reaction sequence 3.
(12) Citrate <=> (3S)-Citryl-CoA. Reaction R01322. No gene is listed for this step.
(13) (3S)-Citryl-CoA <=> Oxaloacetate + Acetyl-CoA. Reaction R00354. No gene is listed for this step.

[Reaction sequence 70 (genes listed for only part of it)]
(1) D-Glyceraldehyde 3-phosphate + Pyruvate <=> 1-Deoxy-D-xylulose 5-phosphate. Pyruvate + D-Glyceraldehyde 3-phosphate <=> 1-Deoxy-D-xylulose 5-phosphate + CO2 (R05636, EC 2.2.1.7). Catalysed by 1-deoxy-D-xylulose-5-phosphate synthase: dxs (KSS93_06095).
(2) 1-Deoxy-D-xylulose 5-phosphate <=> 2-C-Methyl-D-erythritol 4-phosphate. 2-C-Methyl-D-erythritol 4-phosphate + NADP+ <=> 1-Deoxy-D-xylulose 5-phosphate + NADPH + H+ (R05688, EC 1.1.1.267). Catalysed by 1-deoxy-D-xylulose-5-phosphate reductoisomerase: ispC (KSS93_23475).
(3) 2-C-Methyl-D-erythritol 4-phosphate <=> 4-(Cytidine 5'-diphospho)-2-C-methyl-D-erythritol. 2-C-Methyl-D-erythritol 4-phosphate + CTP <=> 4-(Cytidine 5'-diphospho)-2-C-methyl-D-erythritol + Diphosphate (R05633, EC 2.7.7.60). Catalysed by 2-C-methyl-D-erythritol 4-phosphate cytidylyltransferase: ispD (KSS93_23395).
(4) 4-(Cytidine 5'-diphospho)-2-C-methyl-D-erythritol <=> 2-Phospho-4-(cytidine 5'-diphospho)-2-C-methyl-D-erythritol. 4-(Cytidine 5'-diphospho)-2-C-methyl-D-erythritol + ATP <=> 2-Phospho-4-(cytidine 5'-diphospho)-2-C-methyl-D-erythritol + ADP (R05634, EC 2.7.1.148). Catalysed by 4-diphosphocytidyl-2-C-methyl-D-erythritol kinase: ispE (KSS93_25565).
(5) 2-Phospho-4-(cytidine 5'-diphospho)-2-C-methyl-D-erythritol <=> 2-C-Methyl-D-erythritol 2,4-cyclodiphosphate. 2-Phospho-4-(cytidine 5'-diphospho)-2-C-methyl-D-erythritol <=> 2-C-Methyl-D-erythritol 2,4-cyclodiphosphate + CMP (R05637, EC 4.6.1.12). Catalysed by 2-C-methyl-D-erythritol 2,4-cyclodiphosphate synthase: ispF (KSS93_23375).
(6) 2-C-Methyl-D-erythritol 2,4-cyclodiphosphate <=> 1-Hydroxy-2-methyl-2-butenyl 4-diphosphate. 2-C-Methyl-D-erythritol 2,4-cyclodiphosphate + 2 Reduced ferredoxin <=> 1-Hydroxy-2-methyl-2-butenyl 4-diphosphate + H2O + 2 Oxidized ferredoxin (R08689, EC 1.17.7.1). Catalysed by (E)-4-hydroxy-3-methylbut-2-enyl-diphosphate synthase: ispG (KSS93_24825). Alternatively: 1-Hydroxy-2-methyl-2-butenyl 4-diphosphate + H2O + Oxidized flavodoxin <=> 2-C-Methyl-D-erythritol 2,4-cyclodiphosphate + Reduced flavodoxin (R10859, EC 1.17.7.3). Catalysed by (E)-4-hydroxy-3-methylbut-2-enyl-diphosphate synthase: ispG.
(7) 1-Hydroxy-2-methyl-2-butenyl 4-diphosphate <=> Isopentenyl diphosphate. 1-Hydroxy-2-methyl-2-butenyl 4-diphosphate + 2 Reduced ferredoxin + 2 H+ <=> Isopentenyl diphosphate + 2 Oxidized ferredoxin + H2O (R05884, EC 1.17.7.4). Catalysed by 4-hydroxy-3-methylbut-2-en-1-yl diphosphate reductase: ispH (KSS93_07235).
(8) Isopentenyl diphosphate <=> Dimethylallyl diphosphate. Reaction R01123. No gene is listed for this step.

[Reaction sequence 71 (genes listed for only part of it)]
(1) Malonyl-[acyl-carrier protein] <=> Malonyl-[acp] methyl ester. S-Adenosyl-L-methionine + Malonyl-[acyl-carrier protein] <=> S-Adenosyl-L-homocysteine + Malonyl-[acp] methyl ester (R09543, EC 2.1.1.197). Catalysed by malonyl-CoA O-methyltransferase: bioC (KSS93_05220).
(2) Malonyl-[acp] methyl ester <=> 3-Ketoglutaryl-[acp] methyl ester. Malonyl-[acp] methyl ester + Malonyl-[acyl-carrier protein] <=> 3-Ketoglutaryl-[acp] methyl ester + CO2 + Acyl-carrier protein (R10115, EC 2.3.1.179, 2.3.1.41). Catalysed by 3-oxoacyl-[acyl-carrier-protein] synthase I: fabB; 3-oxoacyl-[acyl-carrier-protein] synthase II: fabF.
(3) 3-Ketoglutaryl-[acp] methyl ester <=> 3-Hydroxyglutaryl-[acp] methyl ester. 3-Ketoglutaryl-[acp] methyl ester + NADPH + H+ <=> 3-Hydroxyglutaryl-[acp] methyl ester + NADP+ (R10116, EC 1.1.1.100). Catalysed by 3-oxoacyl-[acyl-carrier protein] reductase: KSS93_10795, fabG, KSS93_26260.
(4) 3-Hydroxyglutaryl-[acp] methyl ester <=> Enoylglutaryl-[acp] methyl ester. 3-Hydroxyglutaryl-[acp] methyl ester <=> Enoylglutaryl-[acp] methyl ester + H2O (R10117, EC 4.2.1.59). Catalysed by 3-hydroxyacyl-[acyl-carrier-protein] dehydratase: fabZ.
(5) Enoylglutaryl-[acp] methyl ester <=> Glutaryl-[acp] methyl ester. Reaction R10118. No gene is listed for this step.
(6) Glutaryl-[acp] methyl ester <=> 3-Ketopimeloyl-[acp] methyl ester. Glutaryl-[acp] methyl ester + Malonyl-[acyl-carrier protein] <=> 3-Ketopimeloyl-[acp] methyl ester + CO2 + Acyl-carrier protein (R10119, EC 2.3.1.179, 2.3.1.41). Catalysed by 3-oxoacyl-[acyl-carrier-protein] synthase I: fabB; 3-oxoacyl-[acyl-carrier-protein] synthase II: fabF.
(7) 3-Ketopimeloyl-[acp] methyl ester <=> 3-Hydroxypimeloyl-[acp] methyl ester. 3-Ketopimeloyl-[acp] methyl ester + NADPH + H+ <=> 3-Hydroxypimeloyl-[acp] methyl ester + NADP+ (R10120, EC 1.1.1.100). Catalysed by 3-oxoacyl-[acyl-carrier protein] reductase: KSS93_10795, fabG, KSS93_26260.
(8) 3-Hydroxypimeloyl-[acp] methyl ester <=> Enoylpimeloyl-[acp] methyl ester. 3-Hydroxypimeloyl-[acp] methyl ester <=> Enoylpimeloyl-[acp] methyl ester + H2O (R10121, EC 4.2.1.59). Catalysed by 3-hydroxyacyl-[acyl-carrier-protein] dehydratase: fabZ.
(9) Enoylpimeloyl-[acp] methyl ester <=> Pimeloyl-[acyl-carrier protein] methyl ester. Reaction R10122. No gene is listed for this step.
(10) Pimeloyl-[acyl-carrier protein] methyl ester <=> Pimeloyl-[acyl-carrier protein]. Pimeloyl-[acyl-carrier protein] methyl ester + H2O <=> Pimeloyl-[acyl-carrier protein] + Methanol (R09725, EC 3.1.1.85). Catalysed by pimeloyl-[acyl-carrier protein] methyl ester esterase: KSS93_05215.

[Reaction sequence 72 (genes listed for only part of it)]
(1) Sulfur-carrier protein <=> Adenylyl-[sulfur-carrier protein]. Reaction R07459. No gene is listed for this step.
(2) Adenylyl-[sulfur-carrier protein] <=> Thiocarboxy-[sulfur-carrier protein]. [Enzyme]-S-sulfanylcysteine + Adenylyl-[sulfur-carrier protein] + Reduced acceptor <=> AMP + Thiocarboxy-[sulfur-carrier protein] + [Enzyme]-cysteine + Acceptor (R07461, EC 2.8.1.4). Catalysed by tRNA uracil 4-sulfurtransferase: thiI (KSS93_03870).
(3) New starting compound: Glycine <=> Iminoglycine. Glycine + Oxygen <=> Iminoglycine + Hydrogen peroxide (R07463, EC 1.4.3.19). Catalysed by glycine oxidase: thiO (KSS93_07265).
(4) 1-Deoxy-D-xylulose 5-phosphate + Iminoglycine + Thiocarboxy-[sulfur-carrier protein] <=> 2-[(2R,5Z)-2-Carboxy-4-methylthiazol-5(2H)-ylidene]ethyl phosphate. 1-Deoxy-D-xylulose 5-phosphate + Iminoglycine + Thiocarboxy-[sulfur-carrier protein] <=> 2-[(2R,5Z)-2-Carboxy-4-methylthiazol-5(2H)-ylidene]ethyl phosphate + Sulfur-carrier protein + 2 H2O (R10247, EC 2.8.1.10). Catalysed by thiazole synthase: KSS93_03585.
(5) 2-[(2R,5Z)-2-Carboxy-4-methylthiazol-5(2H)-ylidene]ethyl phosphate <=> 2-(2-Carboxy-4-methylthiazol-5-yl)ethyl phosphate. Reaction R09977. No gene is listed for this step.
(6) New starting compound: Aminoimidazole ribotide <=> 4-Amino-2-methyl-5-(phosphooxymethyl)pyrimidine. Aminoimidazole ribotide + S-Adenosyl-L-methionine <=> 4-Amino-2-methyl-5-(phosphooxymethyl)pyrimidine + 5'-Deoxyadenosine + L-Methionine + Formate + CO (R03472, EC 4.1.99.17). Catalysed by phosphomethylpyrimidine synthase: thiC (KSS93_04490).
(7) 4-Amino-2-methyl-5-(phosphooxymethyl)pyrimidine <=> 4-Amino-5-hydroxymethyl-2-methylpyrimidine diphosphate. ATP + 4-Amino-2-methyl-5-(phosphooxymethyl)pyrimidine <=> ADP + 4-Amino-5-hydroxymethyl-2-methylpyrimidine diphosphate (R04509, EC 2.7.4.7). Catalysed by hydroxymethylpyrimidine/phosphomethylpyrimidine kinase: KSS93_06435.
(8) 4-Amino-5-hydroxymethyl-2-methylpyrimidine diphosphate + 2-(2-Carboxy-4-methylthiazol-5-yl)ethyl phosphate <=> Thiamin monophosphate. 4-Amino-5-hydroxymethyl-2-methylpyrimidine diphosphate + 2-(2-Carboxy-4-methylthiazol-5-yl)ethyl phosphate <=> Thiamin monophosphate + Diphosphate + CO2 (R10712, EC 2.5.1.3). Catalysed by thiamine-phosphate pyrophosphorylase: thiE (KSS93_06430).
(9) Thiamin monophosphate <=> Thiamin diphosphate. ATP + Thiamin monophosphate <=> ADP + Thiamin diphosphate (R00617, EC 2.7.4.16). Catalysed by thiamine-monophosphate kinase: thiL (KSS93_06060).

[Reaction sequence 73]
(1) L-Glutamine <=> Carbamoyl phosphate. 2 ATP + L-Glutamine + HCO3- + H2O <=> 2 ADP + Orthophosphate + L-Glutamate + Carbamoyl phosphate (R00575, EC 6.3.5.5). Catalysed by carbamoyl-phosphate synthase large subunit: carB (KSS93_06890); carbamoyl-phosphate synthase small subunit: carA (KSS93_06885).
(2) Carbamoyl phosphate <=> N-Carbamoyl-L-aspartate. Carbamoyl phosphate + L-Aspartate <=> Orthophosphate + N-Carbamoyl-L-aspartate (R01397, EC 2.1.3.2). Catalysed by aspartate carbamoyltransferase catalytic subunit: KSS93_04120.
(3) N-Carbamoyl-L-aspartate <=> (S)-Dihydroorotate. (S)-Dihydroorotate + H2O <=> N-Carbamoyl-L-aspartate (R01993, EC 3.5.2.3). Catalysed by dihydroorotase: KSS93_04115, pyrC (KSS93_09110), KSS93_17315.
(4) (S)-Dihydroorotate <=> Orotate. (S)-Dihydroorotate + Quinone <=> Orotate + Hydroquinone (R01868, EC 1.3.5.2). Catalysed by dihydroorotate dehydrogenase: KSS93_11645.
(5) Orotate + 5-Phospho-alpha-D-ribose 1-diphosphate <=> Orotidine 5'-phosphate. Orotidine 5'-phosphate + Diphosphate <=> Orotate + 5-Phospho-alpha-D-ribose 1-diphosphate (R01870, EC 2.4.2.10). Catalysed by orotate phosphoribosyltransferase: pyrE (KSS93_02535).
(6) Orotidine 5'-phosphate <=> UMP. Orotidine 5'-phosphate <=> UMP + CO2 (R00965, EC 4.1.1.23). Catalysed by orotidine-5'-phosphate decarboxylase: pyrF (KSS93_10545).

[Reaction sequence 74 (genes listed for only part of it)]
(1) L-Lysine <=> D-Lysine. Reaction R00460. No gene is listed for this step.
(2) D-Lysine <=> 6-Amino-2-oxohexanoate. Reaction R13034. No gene is listed for this step.
(3) 6-Amino-2-oxohexanoate <=> Delta1-Piperideine-2-carboxylate. 6-Amino-2-oxohexanoate <=> Delta1-Piperideine-2-carboxylate + H2O (R04175). Non-enzymatic.
(4) Delta1-Piperideine-2-carboxylate <=> L-Pipecolate. L-Pipecolate + NADP+ <=> Delta1-Piperideine-2-carboxylate + NADPH + H+ (R02203, EC 1.5.1.21). Catalysed by delta1-piperideine-2-carboxylate reductase: KSS93_19090.
(5) L-Pipecolate <=> (S)-2,3,4,5-Tetrahydropyridine-2-carboxylate. (S)-2,3,4,5-Tetrahydropyridine-2-carboxylate <=> L-Pipecolate (R08414). Catalysed by L-pipecolate oxidase: KSS93_02715.
(6) (S)-2,3,4,5-Tetrahydropyridine-2-carboxylate <=> L-2-Aminoadipate 6-semialdehyde. Reaction R02317. No gene is listed for this step.
(7) L-2-Aminoadipate 6-semialdehyde <=> L-2-Aminoadipate (R13037). Catalysed by L-aminoadipate-semialdehyde dehydrogenase: KSS93_02710.
(8) L-2-Aminoadipate <=> 2-Oxoadipate. L-2-Aminoadipate + 2-Oxoglutarate <=> 2-Oxoadipate + L-Glutamate (R01939, EC 2.6.1.39). Catalysed by 2-aminoadipate transaminase: KSS93_14605; 2-aminoadipate transaminase: KSS93_20030.
(9) 2-Oxoadipate <=> (R)-2-Hydroxyglutarate. 2-Oxoadipate + Oxygen <=> (R)-2-Hydroxyglutarate + CO2 (R13011, EC 1.13.11.93). Catalysed by 2-oxoadipate dioxygenase/decarboxylase: KSS93_02700.
(10) (R)-2-Hydroxyglutarate <=> 2-Oxoglutarate (R13036, EC 1.1.-.-). Catalysed by (R)-2-hydroxyglutarate dehydrogenase: KSS93_22130.
(11) 2-Oxoglutarate <=> Succinate. Reaction R12216. No gene is listed for this step.

[Reaction sequence 75 (genes listed for only part of it)]
(1) Glycine <=> L-Serine. Reaction R00945 (KSS93_00105, KSS93_25835), as in step 4 of reaction sequence 22.
(2) L-Serine <=> Hydroxypyruvate. Reaction R00588. No gene is listed for this step.
(3) Hydroxypyruvate <=> D-Glycerate. D-Glycerate + NAD+ <=> Hydroxypyruvate + NADH + H+ (R01388, EC 1.1.1.29, 1.1.1.81). Catalysed by glycerate dehydrogenase: KSS93_18885, KSS93_25390; glyoxylate/hydroxypyruvate/2-ketogluconate reductase: KSS93_07640.
(4) D-Glycerate <=> 2-Phospho-D-glycerate. D-Glycerate + ATP <=> 2-Phospho-D-glycerate + ADP (R08572, EC 2.7.1.165). Catalysed by glycerate 2-kinase: KSS93_17380; glycerate 2-kinase: KSS93_21395.
(5) 2-Phospho-D-glycerate <=> Phosphoenolpyruvate. Reaction R00658 (eno), as in step 2 of reaction sequence 16.
(6) Phosphoenolpyruvate <=> Oxaloacetate. Reaction R00345 (ppc), as in step 3 of reaction sequence 69.
(7) Oxaloacetate <=> (S)-Malate. Reaction R00342. No gene is listed for this step.

The pathway described above: Metabolic pathways - Pseudomonas xanthosomatis
KEGG pathway pxa01100
